A KEGG organism pathway
Organism: Salmonella enterica subsp. enterica serovar Paratyphi B (Prokaryotes > Bacteria > Enterobacteria > Salmonella)
Projected from a reference pathway through KEGG orthologs, so not all of it need apply to this organism.

## Reactions
Malonyl-CoA + Acyl-carrier protein => Malonyl-[acyl-carrier protein]. Malonyl-CoA + Acyl-carrier protein <=> CoA + Malonyl-[acyl-carrier protein] (R01626, EC 2.3.1.39). Catalysed by [acyl-carrier-protein] S-malonyltransferase: SPAB_02329.
Apo-[acyl-carrier protein] => Acyl-carrier protein. CoA + Apo-[acyl-carrier protein] <=> Adenosine 3',5'-bisphosphate + Acyl-carrier protein (R01625, EC 2.7.8.7). Catalysed by holo-[acyl-carrier protein] synthase: SPAB_00349; enterobactin synthetase component D / holo-[acyl-carrier protein] synthase: SPAB_02980.

## Other genes on the map
SPAB_02327: hypothetical protein [K02078]
SPAB_03583: hypothetical protein [K02078]

The pathway described above: Mycolic acid biosynthesis - Salmonella enterica subsp. enterica serovar Paratyphi B
KEGG pathway spq00074
Class: Metabolism > Lipid metabolism

Mycolic acids are alpha-alkyl, beta-hydroxy long-chain fatty acids, which are essential components of the cell walls of mycobacteria and related bacteria such as Nocardia and Rhodococcus. The structures of mycolic acids are composed of a meromycolic chain and an alpha-branch. Functional groups and carbon chain lengths vary depending on the genus, species and strain levels of bacteria. Corynebacteria also synthesize mycolic acids, called corynomycolic acids, which are shorter and less modified than mycobacterial mycolic acids. In mycobacteria, the biosynthetic pathway starts with de novo synthesis and elongation of fatty acids by FAS I and FAS II, respectively. FAS II products undergo further elongation, desaturation and modification to produce meromycolic acids, while carboxylation of very-long-chain acyl-CoA further elongated by FAS I yields carboxyacyl-CoA (alpha-branch). Mycolic beta-ketoester formed by condensation of the activated meromycolic chain and the carboxylated acyl chain, upon reduction, leads to the mature mycolate, TMM (trehalose monomycolate). Mycolyltransferase (Ag85) then catalyzes the transfer of a mycolate from TMM to the cell wall arabinogalactan and to other TMMs to form mAGP and TDM (trehalose dimycolate), respectively.
